One subsystem of Shewanella_SEED_model (YongNie-PKU/GSMM-models), a genome-scale metabolic model of an organism or community that the file does not name: 9 reactions and 9 genes.
The model file names no subsystems; reactions are grouped by the subsystem or pathway that their identifiers have in BiGG, VMH, KEGG or MetaCyc, so a group may be only a fragment of its pathway.

1. 2S 3R 3 hydroxybutane 1 2 3 tricarboxylate pyruvate lyase succinate forming, EC 4.1.3.30
   Methylisocitrate ⇌ Pyruvate + Succinate  (cytosol_0)
   Genes: AAN53430.1

2. Malonyl CoA pyruvate carboxytransferase, EC 2.1.3.1
   Pyruvate + Malonyl-CoA ⇌ Acetyl-CoA + Oxaloacetate  (cytosol_0)
   Genes: AAN54366.1

3. (S)-2-Methyl-3-oxopropanoyl-CoA:pyruvate carboxyltransferase, EC 2.1.3.1
   Pyruvate + D-methylmalonyl-CoA ⇌ Oxaloacetate + Propionyl-CoA  (cytosol_0)
   Genes: AAN54366.1

4. propanoyl CoA oxaloacetate C propanoyltransferase thioester hydrolysing 1 carboxyethyl forming, EC 2.3.3.5, 4.1.3.31
   H2O + Oxaloacetate + Propionyl-CoA → CoA + H+ + 2-Methylcitrate  (cytosol_0)
   Genes: AAN53429.1 or AAN54544.1

5. propanoyl CoA formate C propanoyltransferase, EC 2.3.1.-, 2.3.1.54
   CoA + 2-Oxobutyrate ⇌ Formate + Propionyl-CoA  (cytosol_0)
   Genes: AAN55926.1

6. propanoyl CoA phosphate propanoyltransferase, EC 2.3.1.-, 2.3.1.222, 2.3.1.8
   Phosphate + Propionyl-CoA ⇌ CoA + Propionyl phosphate  (cytosol_0)
   Genes: AAN55930.1

7. ATP propanoate phosphotransferase, EC 2.7.2.1, 2.7.2.15
   ATP + Propionate ⇌ ADP + Propionyl phosphate  (cytosol_0)
   Genes: AAN55929.1

8. 3 oxopropanoate NADP plus oxidoreductase CoA malonylating, EC 1.2.1.-, 1.2.1.18, 1.2.1.75
   NADP + CoA + 3-Oxopropanoate ⇌ NADPH + H+ + Malonyl-CoA  (cytosol_0)
   Genes: AAN56078.1

9. (2S,3R)-3-Hydroxybutane-1,2,3-tricarboxylate hydro-lyase, EC 4.2.1.99
   Methylisocitrate ⇌ H2O + cis-2-Methylaconitate  (cytosol_0)
   Genes: AAN53514.1

Subsystem: Propanoate metabolism